Cardiolipin Biosynthesis CL(15:0/18:2(9Z,11Z)/19:0/23:0) (SMP0221926, PW223619)

Organism: Homo sapiens
Category: Metabolite Pathway / Metabolic

Description:
Cardiolipin (CL) is an important component of the inner mitochondrial membrane where it constitutes about 20% of the total lipid composition. It is essential for the optimal function of numerous enzymes that are involved in mitochondrial energy metabolism (Wikipedia). Cardiolipin biosynthesis occurs mainly in the mitochondria, but there also exists an alternative synthesis route for CDP-diacylglycerol that takes place in the endoplasmic reticulum. This second route may supplement this pathway. All membrane-localized enzymes are coloured dark green in the image. First, dihydroxyacetone phosphate (or glycerone phosphate) from glycolysis is used by the cytosolic enzyme glycerol-3-phosphate dehydrogenase [NAD(+)] to synthesize sn-glycerol 3-phosphate. Second, the mitochondrial outer membrane enzyme glycerol-3-phosphate acyltransferase esterifies an acyl-group to the sn-1 position of sn-glycerol 3-phosphate to form 1-acyl-sn-glycerol 3-phosphate (lysophosphatidic acid or LPA). Third, the enzyme 1-acyl-sn-glycerol-3-phosphate acyltransferase converts LPA into phosphatidic acid (PA or 1,2-diacyl-sn-glycerol 3-phosphate) by esterifying an acyl-group to the sn-2 position of the glycerol backbone. PA is then transferred to the inner mitochondrial membrane to continue cardiolipin synthesis. Fourth, magnesium-dependent phosphatidate cytidylyltransferase catalyzes the conversion of PA into CDP-diacylglycerol. Fifth, CDP-diacylglycerol--glycerol-3-phosphate 3-phosphatidyltransferase synthesizes phosphatidylglycerophosphate (PGP). Sixth, phosphatidylglycerophosphatase and protein-tyrosine phosphatase dephosphorylates PGP to form phosphatidylglycerol (PG). Last, cardiolipin synthase catalyzes the synthesis of cardiolipin by transferring a phosphatidyl group from a second CDP-diacylglycerol to PG. It requires a divalent metal cation cofactor.

Reactions among these elements:
1. Dihydroxyacetone phosphate + NADH => Glycerol 3-phosphate + NAD; catalyst: Glycerol-3-phosphate dehydrogenase [NAD(+)], cytoplasmic (GPD1)
2. CDP-DG(15:0/15:0) + Glycerol 3-phosphate => PGP(15:0/15:0) + Cytidine monophosphate; catalyst: CDP-diacylglycerol--glycerol-3-phosphate 3-phosphatidyltransferase, mitochondrial

Proteins:
Glycerol-3-phosphate dehydrogenase [NAD(+)], cytoplasmic (GPD1, P21695); 1-Acyl-sn-glycerol-3-phosphate acyltransferase epsilon (AGPAT5, Q9NUQ2); Phosphatidate cytidylyltransferase 2 (CDS2, O95674); CDP-diacylglycerol--glycerol-3-phosphate 3-phosphatidyltransferase, mitochondrial (PGS1, Q32NB8); Phosphatidylglycerophosphatase and protein-tyrosine phosphatase 1 (PTPMT1, Q8WUK0); Cardiolipin synthase (CRLS1, Q9UJA2); Glycerol-3-phosphate acyltransferase

Genes in the diagram:
GPAM

Metabolites:
CDP-DG(15:0/15:0); Coenzyme A; Cytidine monophosphate; Cytidine triphosphate; Dihydroxyacetone phosphate; Glycerol 3-phosphate; Hydrogen Ion; LysoPA(15:0/0:0); NAD; NADH; Oleoyl-CoA; PA(15:0/15:0); PG(16:0/16:0); PGP(15:0/15:0); Phosphate; Pyrophosphate; Tetradecanoyl-CoA ; Water

References:
PMID 16678169, PMID 21173190, PMID 22409430, PMID 18238778, PMID 24549054, PMID 7772607, PMID 14702039, PMID 17974005